One subsystem of SRR9219958.asm1 (Gibbons-Lab/2021_microbiome_course_data), a genome-scale metabolic model of an organism or community that the file does not name: 6 reactions and 5 genes.
The model file names no subsystems; reactions are grouped by the subsystem or pathway that their identifiers have in BiGG, VMH, KEGG or MetaCyc, so a group may be only a fragment of its pathway.

reaction | equation | compartment | EC | gene rule | PMID
CT6PT | CTP + D-Tagatose 6-phosphate => CDP + H+ + D-Tagatose 1,6-biphosphate | cytosol | - | k141_58_2 | -
Aldose 1-epimerase (galactose) | Beta D-Galactose => D-Galactose | cytosol | 5.1.3.3 | k141_75_87 | -
Galactose 1 phosphate uridylyltransferase | Alpha-D-Galactose 1-phosphate + H+ + UTP <=> Diphosphate + UDPgalactose | cytosol | 2.7.7.10, 2.7.7.64 | k141_145_5 | -
IT6PT | ITP + D-Tagatose 6-phosphate => H+ + IDP + D-Tagatose 1,6-biphosphate | cytosol | - | k141_0_5 | -
Raffinose galactohydrolase | H2O + Raffinose => D-Galactose + Sucrose | cytosol | 3.2.1.22 | k141_123_29 | -
UT6PT | D-Tagatose 6-phosphate + UTP => H+ + D-Tagatose 1,6-biphosphate + UDP | cytosol | - | k141_58_2 | -

Genes: k141_58_2, k141_75_87, k141_145_5, k141_0_5, k141_123_29

Subsystem: Galactose metabolism